One subsystem of AGORA2 Salmonella enterica subsp enterica serovar Heidelberg str SL486, a genome-scale metabolic model of Salmonella enterica subsp enterica serovar Heidelberg str SL486, version 2.01: 8 reactions and 27 genes.

- Acetyl-CoA + L-glutamate -> N-acetyl-L-glutamate(2-) + CoA + H+ in the cytosol. N-acetylglutamate synthase (EC 2.3.1.1), encoded by WP_000588964.1 or SEHB_RS11860. MetaNetX MNXR30582.
- N(2)-acetyl-L-ornithine + H2O <-> Acetate + Ornithine in the cytosol. Acetylornithine deacetylase, reversible (EC 3.5.1.14, 3.5.1.16), encoded by (SEHB_RS17630 or WP_000800209.1) or WP_001277825.1 or (SEHB_RS04735 or WP_000090081.1). MetaNetX MNXR30607.
- L-arginine + Glycine <-> guanidinoacetic acid + Ornithine in the cytosol. Glycine Amidinotransferase, Cytosolic (EC 2.1.4.1), encoded by SEHB_RS17650 or WP_000130175.1 or SEHB_RS13950 or WP_001072435.1 or SEHB_RS19150. MetaNetX MNXR100312.
- Carbamoyl phosphate + Ornithine <-> L-citrulline + H+ + phosphate in the cytosol. ornithine carbamoyltransferase (EC 2.1.3.3), encoded by SEHB_RS17315 or SEHB_RS17295 or WP_000237031.1 or WP_000103041.1. MetaNetX MNXR51003.
- H+ + Ornithine -> CO2 + Putrescine in the cytosol. Ornithine Decarboxylase (EC 4.1.1.17), encoded by (SEHB_RS02535 or WP_000839725.1 or WP_001292402.1 or SEHB_RS12545) or (WP_000132306.1 or SEHB_RS10655 or WP_000056600.1 or SEHB_RS11975). Rhea 22967; KEGG R00670; MetaNetX MNXR102209.
- S-Adenosylmethioninamine + Putrescine -> 5-Methylthioadenosine + H+ + Spermidine in the cytosol. Spermidine Synthase (EC 2.5.1.16), encoded by SEHB_RS14650. KEGG R01920; MetaNetX MNXR95860.
- 2-acetamido-5-oxopentanoate + NADP+ + phosphate <-> N-acetyl-L-gamma-glutamyl phosphate(3-) + H+ + NADPH in the cytosol. N-acetyl-g-glutamyl-phosphate reductase (EC 1.2.1.38), encoded by SEHB_RS17625 or WP_000935339.1. MetaNetX MNXR571.
- L-Glutamate 5-semialdehyde -> 1-Pyrroline-5-carboxylate + H2O + H+ in the cytosol. L-Glutamate 5-Semialdehyde Dehydratase (Spontaneous), no gene assigned. Rhea 28237; KEGG R03314; MetaNetX MNXR99897.

Subsystem: Urea cycle